A KEGG organism pathway
Organism: Pseudarthrobacter sp. So.54 (Prokaryotes > Bacteria > Actinomycetota > Pseudarthrobacter)
Projected from a reference pathway through KEGG orthologs, so not all of it need apply to this organism.
Only part of this genome's gene assignments is listed here.

## Reactions
L-Aspartate 4-semialdehyde => (2S,4S)-4-Hydroxy-2,3,4,5-tetrahydrodipicolinate. L-Aspartate 4-semialdehyde + Pyruvate <=> (2S,4S)-4-Hydroxy-2,3,4,5-tetrahydrodipicolinate + H2O (R10147, EC 4.3.3.7). Catalysed by 4-hydroxy-tetrahydrodipicolinate synthase: dapA (ACOM2C_19265).
meso-2,6-Diaminoheptanedioate => L-Lysine. meso-2,6-Diaminoheptanedioate <=> L-Lysine + CO2 (R00451, EC 4.1.1.20). Catalysed by diaminopimelate decarboxylase: lysA (ACOM2C_06345).

Name of this pathway: Lysine biosynthesis - Pseudarthrobacter sp. So.54
KEGG pathway psso00300
Class: Metabolism > Amino acid metabolism
